One subsystem of The Consensus Genome-Scale Metabolic Model of Yeast (hongzhonglu/digital_cell_course), a genome-scale metabolic model of Saccharomyces cerevisiae S288C: 23 reactions and 11 genes.

reaction | equation | compartment | EC | gene rule | PMID
acetyl-CoA ACP transacylase | acetyl-CoA + ACP1 ⇌ acetyl-ACP + CoA | mitochondrion | - | ACP1 | 15387819
acetyl-CoA carboxylase, reaction | acetyl-CoA + ATP + bicarbonate → ADP + H+ + malonyl-CoA + phosphate | cytoplasm | 6.3.4.14 | BPL1 and ACC1 | -
fatty-acyl-CoA synthase (n-C16:0CoA) | acetyl-CoA + 21 H+ + 7 malonyl-CoA + 14 NADPH → 7 CO2 + 7 CoA + 7 H2O + 14 NADP(+) + palmitoyl-CoA | cytoplasm | 2.3.1.86 | FAS1 and FAS2 | 22345606
fatty-acyl-CoA synthase (n-C18:0CoA) | acetyl-CoA + 24 H+ + 8 malonyl-CoA + 16 NADPH → 8 CO2 + 8 CoA + 8 H2O + 16 NADP(+) + stearoyl-CoA | cytoplasm | 2.3.1.86 | FAS1 and FAS2 | 22345606
malonyl-CoA-ACP transacylase | malonyl-CoA + ACP1 ⇌ carboxyacetyl-ACP + CoA | mitochondrion | 2.3.1.39 | ACP1 and MCT1 | 15387819
3-hydroxyacyl-thioester dehydratase (trans-but-2-enoyl-ACP) | 3-hydroxybutanoyl-ACP ⇌ H2O + trans-but-2-enoyl-ACP | mitochondrion | 4.2.1.- | HTD2 | 15387819
3-hydroxyacyl-thioester dehydratase (trans-hex-2-enoyl-ACP) | 3-hydroxyhexanoyl-ACP ⇌ H2O + trans-hex-2-enoyl-ACP | mitochondrion | 4.2.1.- | HTD2 | 15387819
3-hydroxyacyl-thioester dehydratase (trans-oct-2-enoyl-ACP) | 3-hydroxyoctanoyl-ACP ⇌ H2O + trans-oct-2-enoyl-ACP | mitochondrion | 4.2.1.- | HTD2 | 15387819
fatty-acid--CoA ligase (tetradecanoate), ER membrane | CoA + ATP + myristate ⇌ myristoyl-CoA + AMP + diphosphate | endoplasmic reticulum membrane | 6.2.1.3 | FAA4 or FAA1 | 22345606
fatty-acid--CoA ligase (hexadecanoate), ER membrane | CoA + ATP + palmitate ⇌ palmitoyl-CoA + AMP + diphosphate | endoplasmic reticulum membrane | 6.2.1.3 | FAA4 or FAA1 | 22345606
fatty-acid--CoA ligase (hexadecenoate), ER membrane | CoA + ATP + palmitoleate ⇌ palmitoleoyl-CoA(4-) + AMP + diphosphate | endoplasmic reticulum membrane | 6.2.1.3 | FAA4 or FAA1 | 22345606
fatty-acid--CoA ligase (octadecanoate), ER membrane | CoA + ATP + stearate ⇌ stearoyl-CoA + AMP + diphosphate | endoplasmic reticulum membrane | 6.2.1.3 | FAA4 or FAA1 | 22345606
fatty-acid--CoA ligase (octadecenoate), ER membrane | CoA + ATP + oleate ⇌ oleoyl-CoA + AMP + diphosphate | endoplasmic reticulum membrane | 6.2.1.3 | FAA4 or FAA1 | 22345606
fatty-acid--CoA ligase (tetradecanoate), lipid particle | CoA + ATP + myristate ⇌ diphosphate + AMP + myristoyl-CoA | lipid particle | 6.2.1.3 | FAA4 or FAA1 | 22345606
fatty-acid--CoA ligase (hexadecanoate), lipid particle | CoA + ATP + palmitate ⇌ diphosphate + AMP + palmitoyl-CoA | lipid particle | 6.2.1.3 | FAA4 or FAA1 | 22345606
fatty-acid--CoA ligase (hexadecenoate), lipid particle | CoA + ATP + palmitoleate ⇌ diphosphate + AMP + palmitoleoyl-CoA(4-) | lipid particle | 6.2.1.3 | FAA4 or FAA1 | 22345606
fatty-acid--CoA ligase (octadecanoate), lipid particle | CoA + ATP + stearate ⇌ diphosphate + AMP + stearoyl-CoA | lipid particle | 6.2.1.3 | FAA4 or FAA1 | 22345606
fatty-acid--CoA ligase (octadecenoate), lipid particle | CoA + ATP + oleate ⇌ diphosphate + AMP + oleoyl-CoA | lipid particle | 6.2.1.3 | FAA4 or FAA1 | 22345606
fatty-acid--CoA ligase (arachidate), cell envelope | ATP + CoA + arachidate ⇌ AMP + diphosphate + icosanoyl-CoA | cell envelope | 6.2.1.3 | FAA3 | 22345606
fatty-acid--CoA ligase (behenate), cell envelope | ATP + CoA + behenate ⇌ AMP + diphosphate + docosanoyl-CoA | cell envelope | 6.2.1.3 | FAA3 | 22345606
fatty-acid--CoA ligase (lignoceric acid), cell envelope | ATP + CoA + lignoceric acid ⇌ AMP + diphosphate + tetracosanoyl-CoA | cell envelope | 6.2.1.3 | FAA3 | 22345606
fatty-acid--CoA ligase (cerotic acid), cell envelope | ATP + CoA + cerotic acid ⇌ AMP + diphosphate + hexacosanoyl-CoA | cell envelope | 6.2.1.3 | FAA3 | 22345606
long-chain-fatty-acid---CoA ligase | ATP + CoA + (9Z,12Z)-octadecadienoate → AMP + diphosphate + trans-2,cis-9-octadecadienoyl-CoA | cytoplasm | 6.2.1.3 | FAA1 or FAA2 or FAA4 or FAA3 | -

Subsystem: Fatty acid biosynthesis